One subsystem of AGORA2 Salmonella enterica subsp enterica serovar Bareilly str 06 0784, a genome-scale metabolic model of Salmonella enterica subsp enterica serovar Bareilly str 06 0784, version 2.01: 439 reactions (part 2 of 2).

219. Glycerol 3-phosphate diffusion extracellular to periplasm
   Glycerol 3-phosphate [extracellular space] <-> Glycerol 3-phosphate [periplasm]

220. sn-Glycerol 3-phosphate transport via ABC system, periplasmatic, EC 3.6.3.20
   ATP [cytosol] + Glycerol 3-phosphate [periplasm] + Water [cytosol] -> ADP [cytosol] + Glycerol 3-phosphate [cytosol] + proton [cytosol] + hydrogenphosphate [cytosol]

221. glycerol-3-phosphate transport in via proton symport irreversible, periplasmatic
   Glycerol 3-phosphate [periplasm] + proton [periplasm] -> Glycerol 3-phosphate [cytosol] + proton [cytosol]

222. Gly-Cys diffusion extracellular to periplasm
   Gly-Cys [extracellular space] <-> Gly-Cys [periplasm]

223. Gly-Cys ABC transporter, periplasmatic
   ATP [cytosol] + Gly-Cys [periplasm] + Water [cytosol] -> ADP [cytosol] + Gly-Cys [cytosol] + proton [cytosol] + hydrogenphosphate [cytosol]

224. Glycerol diffusion extracellular to periplasm
   Glycerol [extracellular space] <-> Glycerol [periplasm]

225. Glycerol Transport via Channel, periplasmatic
   Glycerol [cytosol] <-> Glycerol [periplasm]

226. Glycyl-L-glutamine diffusion extracellular to periplasm
   Glycyl-L-glutamine [extracellular space] <-> Glycyl-L-glutamine [periplasm]

227. Glycyl-L-glutamine transport via ABC system, periplasmatic
   ATP [cytosol] + Glycyl-L-glutamine [periplasm] + Water [cytosol] -> ADP [cytosol] + Glycyl-L-glutamine [cytosol] + proton [cytosol] + hydrogenphosphate [cytosol]

228. Glycyl-L-glutamate diffusion extracellular to periplasm
   Glycyl-L-glutamate [extracellular space] <-> Glycyl-L-glutamate [periplasm]

229. Glycyl-L-glutamate transport via ABC system, periplasmatic
   ATP [cytosol] + Glycyl-L-glutamate [periplasm] + Water [cytosol] -> ADP [cytosol] + Glycyl-L-glutamate [cytosol] + proton [cytosol] + hydrogenphosphate [cytosol]

230. Glycylleucine diffusion extracellular to periplasm
   Glycylleucine [extracellular space] <-> Glycylleucine [periplasm]

231. Transport of Glycylleucine by the Apical Pept1 Amino Acid Transporters, periplasmatic
   Glycylleucine [periplasm] + proton [periplasm] -> Glycylleucine [cytosol] + proton [cytosol]

232. Glycyl-L-methionine diffusion extracellular to periplasm
   Glycyl-L-methionine [extracellular space] <-> Glycyl-L-methionine [periplasm]

233. Glycyl-L-methionine transport via ABC system, periplasmatic
   ATP [cytosol] + Glycyl-L-methionine [periplasm] + Water [cytosol] -> ADP [cytosol] + Glycyl-L-methionine [cytosol] + proton [cytosol] + hydrogenphosphate [cytosol]

234. Glycylphenylalanine diffusion extracellular to periplasm
   Glycylphenylalanine [extracellular space] <-> Glycylphenylalanine [periplasm]

235. Glycyl-L-phenylalanine transport via ABC system, periplasmatic
   ATP [cytosol] + Glycylphenylalanine [periplasm] + Water [cytosol] -> ADP [cytosol] + Glycylphenylalanine [cytosol] + proton [cytosol] + hydrogenphosphate [cytosol]

236. Glycylproline diffusion extracellular to periplasm
   Glycylproline [extracellular space] <-> Glycylproline [periplasm]

237. Glycyl-L-proline transport via ABC system, periplasmatic
   ATP [cytosol] + Glycylproline [periplasm] + Water [cytosol] -> ADP [cytosol] + Glycylproline [cytosol] + proton [cytosol] + hydrogenphosphate [cytosol]

238. Glycyl-L-tyrosine diffusion extracellular to periplasm
   Glycyl-L-tyrosine [extracellular space] <-> Glycyl-L-tyrosine [periplasm]

239. Glycyl-L-tyrosine transport via ABC system, periplasmatic
   ATP [cytosol] + Glycyl-L-tyrosine [periplasm] + Water [cytosol] -> ADP [cytosol] + Glycyl-L-tyrosine [cytosol] + proton [cytosol] + hydrogenphosphate [cytosol]

240. Glycine diffusion extracellular to periplasm
   Glycine [extracellular space] <-> Glycine [periplasm]

241. Glycine Reversible Transport via Proton Symport, periplasmatic
   Glycine [periplasm] + proton [periplasm] <-> Glycine [cytosol] + proton [cytosol]

242. Guanosine diffusion extracellular to periplasm
   Guanosine [extracellular space] <-> Guanosine [periplasm]

243. Guanosine Transport in via Proton Symport Reversible, periplasmatic
   Guanosine [periplasm] + proton [periplasm] <-> Guanosine [cytosol] + proton [cytosol]

244. Water diffusion extracellular to periplasm
   Water [extracellular space] <-> Water [periplasm]

245. H2O Transport via Diffusion, periplasmatic
   Water [periplasm] <-> Water [cytosol]

246. Hydrogen sulfide diffusion extracellular to periplasm
   Hydrogen sulfide [extracellular space] <-> Hydrogen sulfide [periplasm]

247. h2s transport (diffusion), periplasmatic
   Hydrogen sulfide [periplasm] <-> Hydrogen sulfide [cytosol]

248. Hexadecanoate (n-C16:0) diffusion extracellular to periplasm
   Hexadecanoate (n-C16:0) [extracellular space] <-> Hexadecanoate (n-C16:0) [periplasm]

249. Hexadecanoate transport via proton symport, periplasmatic
   proton [periplasm] + Hexadecanoate (n-C16:0) [periplasm] -> proton [cytosol] + Hexadecanoate (n-C16:0) [cytosol]

250. Mercury (Hg+2) ABC transporter, periplasmatic
   ATP [cytosol] + Water [cytosol] + Hg2+ [cytosol] -> ADP [cytosol] + proton [cytosol] + Hg2+ [periplasm] + hydrogenphosphate [cytosol]

251. Hg2+ diffusion extracellular to periplasm
   Hg2+ [extracellular space] <-> Hg2+ [periplasm]

252. L-histidine diffusion extracellular to periplasm
   L-histidine [extracellular space] <-> L-histidine [periplasm]

253. Transport of L-Histidine by Y+ Transporter, periplasmatic
   L-histidine [cytosol] <-> L-histidine [periplasm]

254. L-histidine transport via ABC system, periplasmatic, EC 3.6.3.21
   ATP [cytosol] + Water [cytosol] + L-histidine [periplasm] -> ADP [cytosol] + proton [cytosol] + L-histidine [cytosol] + hydrogenphosphate [cytosol]

255. L histidine transport in via proton symport, periplasmatic
   proton [periplasm] + L-histidine [periplasm] -> proton [cytosol] + L-histidine [cytosol]

256. Hypoxanthine diffusion extracellular to periplasm
   Hypoxanthine [extracellular space] <-> Hypoxanthine [periplasm]

257. Hypoxanthine transport irreversible, periplasmatic
   Hypoxanthine [periplasm] -> Hypoxanthine [cytosol]

258. proton diffusion extracellular to periplasm
   proton [extracellular space] <-> proton [periplasm]

259. L-Idonate diffusion extracellular to periplasm
   L-Idonate [extracellular space] <-> L-Idonate [periplasm]

260. L-idonate transport via proton symport, reversible, periplasmatic, EC 3.6.3
   proton [periplasm] + L-Idonate [periplasm] <-> proton [cytosol] + L-Idonate [cytosol]

261. L-isoleucine diffusion extracellular to periplasm
   L-isoleucine [extracellular space] <-> L-isoleucine [periplasm]

262. L-isoleucine transport via ABC system, periplasmatic
   ATP [cytosol] + Water [cytosol] + L-isoleucine [periplasm] -> ADP [cytosol] + proton [cytosol] + L-isoleucine [cytosol] + hydrogenphosphate [cytosol]

263. L-isoleucine reversible transport via proton symport, periplasmatic
   proton [periplasm] + L-isoleucine [periplasm] <-> proton [cytosol] + L-isoleucine [cytosol]

264. Inosine diffusion extracellular to periplasm
   Inosine [extracellular space] <-> Inosine [periplasm]

265. Inosine Transport in via Proton Symport, Reversible, periplasmatic
   proton [periplasm] + Inosine [periplasm] <-> proton [cytosol] + Inosine [cytosol]

266. Isoniazid diffusion extracellular to periplasm
   Isoniazid [extracellular space] <-> Isoniazid [periplasm]

267. Isoniazid permease, periplasmatic
   Isoniazid [periplasm] <-> Isoniazid [cytosol]

268. potassium diffusion extracellular to periplasm
   potassium [extracellular space] <-> potassium [periplasm]

269. potassium transport via uniport reversible (facilitated diffusion), periplasmatic
   potassium [periplasm] <-> potassium [cytosol]

270. potassium proton antiporter irreversible, periplasmatic
   proton [periplasm] + potassium [cytosol] -> proton [cytosol] + potassium [periplasm]

271. D-lactate diffusion extracellular to periplasm
   D-lactate [extracellular space] <-> D-lactate [periplasm]

272. D-Lactate Transport via Proton Symport, periplasmatic
   proton [periplasm] + D-lactate [periplasm] <-> proton [cytosol] + D-lactate [cytosol]

273. L-lactate diffusion extracellular to periplasm
   L-lactate [extracellular space] <-> L-lactate [periplasm]

274. L-Lactate Reversible Transport via Proton Symport, periplasmatic
   proton [periplasm] + L-lactate [periplasm] <-> proton [cytosol] + L-lactate [cytosol]

275. L-leucine diffusion extracellular to periplasm
   L-leucine [extracellular space] <-> L-leucine [periplasm]

276. L-leucine transport via ABC system, periplasmatic
   ATP [cytosol] + Water [cytosol] + L-leucine [periplasm] -> ADP [cytosol] + proton [cytosol] + L-leucine [cytosol] + hydrogenphosphate [cytosol]

277. L-leucine reversible transport via proton symport, periplasmatic
   proton [periplasm] + L-leucine [periplasm] <-> proton [cytosol] + L-leucine [cytosol]

278. Glycodeoxycholic Acid diffusion extracellular to periplasm
   Glycodeoxycholic Acid [extracellular space] <-> Glycodeoxycholic Acid [periplasm]

279. Maltohexaose diffusion extracellular to periplasm
   Maltohexaose [extracellular space] <-> Maltohexaose [periplasm]

280. maltohexaose transport via ABC system, periplasmatic
   ATP [cytosol] + Water [cytosol] + Maltohexaose [periplasm] -> ADP [cytosol] + proton [cytosol] + Maltohexaose [cytosol] + hydrogenphosphate [cytosol]

281. maltotriose diffusion extracellular to periplasm
   maltotriose [extracellular space] <-> maltotriose [periplasm]

282. Maltotriose transport via ABC system, periplasmatic, EC 3.6.3
   ATP [cytosol] + Water [cytosol] + maltotriose [periplasm] -> ADP [cytosol] + proton [cytosol] + maltotriose [cytosol] + hydrogenphosphate [cytosol]

283. Maltose diffusion extracellular to periplasm
   Maltose [extracellular space] <-> Maltose [periplasm]

284. maltose transport via ABC system, periplasmatic, EC 3.6.3.19
   ATP [cytosol] + Water [cytosol] + Maltose [periplasm] -> ADP [cytosol] + proton [cytosol] + Maltose [cytosol] + hydrogenphosphate [cytosol]

285. maltose transport via PEP:Pyr PTS, periplasmatic
   Maltose [periplasm] + Phosphoenolpyruvate [cytosol] -> Maltose 6-phosphate [cytosol] + Pyruvate [cytosol]

286. (S)-malate(2-) diffusion extracellular to periplasm
   L-malate [extracellular space] <-> L-malate [periplasm]

287. na1[c]/malate symporter, periplasmatic
   L-malate [periplasm] + Sodium [periplasm] <-> L-malate [cytosol] + Sodium [cytosol]

288. L-malate reversible transport via proton symport, periplasmatic
   proton [periplasm] + L-malate [periplasm] <-> proton [cytosol] + L-malate [cytosol]

289. Malate transport via proton symport (2 H), periplasmatic
   2 proton [periplasm] + L-malate [periplasm] -> 2 proton [cytosol] + L-malate [cytosol]

290. D-Mannose 6-phosphate diffusion extracellular to periplasm
   D-Mannose 6-phosphate [extracellular space] <-> D-Mannose 6-phosphate [periplasm]

291. Mannose-6-phosphate transport via phosphate antiport, periplasmatic
   D-Mannose 6-phosphate [periplasm] + 2 hydrogenphosphate [cytosol] -> D-Mannose 6-phosphate [cytosol] + 2 hydrogenphosphate [periplasm]

292. mannotriose (beta-1,4) diffusion extracellular to periplasm
   mannotriose (beta-1,4) [extracellular space] <-> mannotriose (beta-1,4) [periplasm]

293. mannotriose transport via ABC transporter, periplasmatic
   ATP [cytosol] + Water [cytosol] + mannotriose (beta-1,4) [periplasm] -> ADP [cytosol] + proton [cytosol] + mannotriose (beta-1,4) [cytosol] + hydrogenphosphate [cytosol]

294. D-Mannose diffusion extracellular to periplasm
   D-Mannose [extracellular space] <-> D-Mannose [periplasm]

295. mannose transport via ABC transporter, periplasmatic
   ATP [cytosol] + Water [cytosol] + D-Mannose [periplasm] -> ADP [cytosol] + proton [cytosol] + D-Mannose [cytosol] + hydrogenphosphate [cytosol]

296. D-mannose transport via PEP:Pyr PTS, periplasmatic
   D-Mannose [periplasm] + Phosphoenolpyruvate [cytosol] -> D-Mannose 6-phosphate [cytosol] + Pyruvate [cytosol]

297. Melibiose diffusion extracellular to periplasm
   Melibiose [extracellular space] <-> Melibiose [periplasm]

298. melibiose transport via ABC system (import), periplasmatic
   ATP [cytosol] + Water [cytosol] + Melibiose [periplasm] -> ADP [cytosol] + proton [cytosol] + Melibiose [cytosol] + hydrogenphosphate [cytosol]

299. Melibiose transport in via symport, reversible, periplasmatic
   proton [periplasm] + Melibiose [periplasm] <-> proton [cytosol] + Melibiose [cytosol]

300. methanol diffusion extracellular to periplasm
   methanol [extracellular space] <-> methanol [periplasm]

301. Methanol Diffusion, periplasmatic
   methanol [periplasm] <-> methanol [cytosol]

302. L-methionyl-L-alanine diffusion extracellular to periplasm
   L-methionyl-L-alanine [extracellular space] <-> L-methionyl-L-alanine [periplasm]

303. L-methionyl-L-alanine transport via ABC system, periplasmatic
   ATP [cytosol] + Water [cytosol] + L-methionyl-L-alanine [periplasm] -> ADP [cytosol] + proton [cytosol] + L-methionyl-L-alanine [cytosol] + hydrogenphosphate [cytosol]

304. L-methionine-R-sulfoxide diffusion extracellular to periplasm
   L-methionine-R-sulfoxide [extracellular space] <-> L-methionine-R-sulfoxide [periplasm]

305. L-methionine R-oxide transport via ABC system, periplasmatic
   ATP [cytosol] + Water [cytosol] + L-methionine-R-sulfoxide [periplasm] -> ADP [cytosol] + proton [cytosol] + L-methionine-R-sulfoxide [cytosol] + hydrogenphosphate [cytosol]

306. L-Methionine Sulfoxide diffusion extracellular to periplasm
   L-Methionine Sulfoxide [extracellular space] <-> L-Methionine Sulfoxide [periplasm]

307. L-methionine S-oxide transport via ABC system, periplasmatic
   ATP [cytosol] + Water [cytosol] + L-Methionine Sulfoxide [periplasm] -> ADP [cytosol] + proton [cytosol] + L-Methionine Sulfoxide [cytosol] + hydrogenphosphate [cytosol]

308. D-Methionine diffusion extracellular to periplasm
   D-Methionine [extracellular space] <-> D-Methionine [periplasm]

309. D-methionine transport via ABC system, periplasmatic
   ATP [cytosol] + Water [cytosol] + D-Methionine [periplasm] -> ADP [cytosol] + proton [cytosol] + D-Methionine [cytosol] + hydrogenphosphate [cytosol]

310. L-methionine diffusion extracellular to periplasm
   L-methionine [extracellular space] <-> L-methionine [periplasm]

311. L-methionine transport via ABC system, periplasmatic
   ATP [cytosol] + Water [cytosol] + L-methionine [periplasm] -> ADP [cytosol] + proton [cytosol] + L-methionine [cytosol] + hydrogenphosphate [cytosol]

312. magnesium diffusion extracellular to periplasm
   magnesium [extracellular space] <-> magnesium [periplasm]

313. magnesium transport via ABC system, periplasmatic
   ATP [cytosol] + Water [cytosol] + magnesium [periplasm] -> ADP [cytosol] + proton [cytosol] + magnesium [cytosol] + hydrogenphosphate [cytosol]

314. magnesium transport in/out via permease (no H+), periplasmatic
   magnesium [cytosol] <-> magnesium [periplasm]

315. Menaquinone Secretion/ Uptake (Menaquinone 8), periplasmatic
   Menaquinone 8 [cytosol] <-> Menaquinone 8 [periplasm]

316. Menaquinone 8 diffusion extracellular to periplasm
   Menaquinone 8 [extracellular space] <-> Menaquinone 8 [periplasm]

317. Mn2+ diffusion extracellular to periplasm
   Mn2+ [extracellular space] <-> Mn2+ [periplasm]

318. manganese transport via ABC system, periplasmatic
   ATP [cytosol] + Water [cytosol] + Mn2+ [periplasm] -> ADP [cytosol] + proton [cytosol] + Mn2+ [cytosol] + hydrogenphosphate [cytosol]

319. manganese transport in via proton symport, periplasmatic
   proton [periplasm] + Mn2+ [periplasm] -> proton [cytosol] + Mn2+ [cytosol]

320. D-Mannitol diffusion extracellular to periplasm
   D-Mannitol [extracellular space] <-> D-Mannitol [periplasm]

321. mannitol transport via PEP:Pyr PTS, periplasmatic
   D-Mannitol [periplasm] + Phosphoenolpyruvate [cytosol] -> D-Mannitol 1-phosphate [cytosol] + Pyruvate [cytosol]

322. Sodium diffusion extracellular to periplasm
   Sodium [extracellular space] <-> Sodium [periplasm]

323. sodium transport out via proton antiport, periplasmatic
   proton [periplasm] + Sodium [cytosol] -> proton [cytosol] + Sodium [periplasm]

324. Nitrosochloramphenicol diffusion extracellular to periplasm
   Nitrosochloramphenicol [extracellular space] <-> Nitrosochloramphenicol [periplasm]

325. Transport of Ammonium ion, periplasmatic
   Ammonium [periplasm] <-> Ammonium [cytosol]

326. Ammonium diffusion extracellular to periplasm
   Ammonium [extracellular space] <-> Ammonium [periplasm]

327. nickel diffusion extracellular to periplasm
   nickel [extracellular space] <-> nickel [periplasm]

328. nickel transport via ABC system, periplasmatic
   ATP [cytosol] + Water [cytosol] + nickel [periplasm] -> ADP [cytosol] + proton [cytosol] + nickel [cytosol] + hydrogenphosphate [cytosol]

329. NMN diffusion extracellular to periplasm
   NMN [extracellular space] <-> NMN [periplasm]

330. NMN permease, periplasmatic
   NMN [periplasm] -> NMN [cytosol]

331. Nitrite diffusion extracellular to periplasm
   Nitrite [extracellular space] <-> Nitrite [periplasm]

332. nitrite transport in via proton symport, irreversible, periplasmatic
   proton [periplasm] + Nitrite [periplasm] -> proton [cytosol] + Nitrite [cytosol]

333. nitrate transport in via nitrite antiport, periplasmatic
   Nitrite [cytosol] + Nitrate [periplasm] -> Nitrite [periplasm] + Nitrate [cytosol]

334. Nitrate diffusion extracellular to periplasm
   Nitrate [extracellular space] <-> Nitrate [periplasm]

335. nitrate transport in via proton symport, periplasmatic
   proton [periplasm] + Nitrate [periplasm] -> proton [cytosol] + Nitrate [cytosol]

336. Nitrazepam, Benzalin, Neozepam diffusion extracellular to periplasm
   Nitrazepam, Benzalin, Neozepam [extracellular space] <-> Nitrazepam, Benzalin, Neozepam [periplasm]

337. O2 transport in via diffusion, periplasmatic
   O2 [periplasm] -> O2 [cytosol]

338. O2 diffusion extracellular to periplasm
   O2 [extracellular space] <-> O2 [periplasm]

339. Oxaloacetate diffusion extracellular to periplasm, EC 5.3.2.2
   Oxaloacetate [extracellular space] <-> Oxaloacetate [periplasm]

340. Oxaloacetate transport in via proton symport reversible, periplasmatic
   proton [periplasm] + Oxaloacetate [periplasm] <-> proton [cytosol] + Oxaloacetate [cytosol]

341. octadecanoate (n-C18:0) diffusion extracellular to periplasm
   octadecanoate (n-C18:0) [extracellular space] <-> octadecanoate (n-C18:0) [periplasm]

342. Octadecanoate transport via proton symport, periplasmatic
   proton [periplasm] + octadecanoate (n-C18:0) [periplasm] -> proton [cytosol] + octadecanoate (n-C18:0) [cytosol]

343. Oxalate secretion by diffusion, periplasmatic
   oxalate(2-) [cytosol] -> oxalate(2-) [periplasm]

344. oxalate(2-) diffusion extracellular to periplasm
   oxalate(2-) [extracellular space] <-> oxalate(2-) [periplasm]

345. Lead diffusion extracellular to periplasm
   Lead [extracellular space] <-> Lead [periplasm]

346. Lead (Pb+2) ABC transporter, periplasmatic
   ATP [cytosol] + Water [cytosol] + Lead [cytosol] -> ADP [cytosol] + proton [cytosol] + Lead [periplasm] + hydrogenphosphate [cytosol]

347. p-Cresol diffusion extracellular to periplasm
   p-Cresol [extracellular space] <-> p-Cresol [periplasm]

348. p-cresol transport via proton symport, periplasmatic
   proton [periplasm] + p-Cresol [periplasm] <-> proton [cytosol] + p-Cresol [cytosol]

349. Protoheme diffusion extracellular to periplasm
   Protoheme [extracellular space] <-> Protoheme [periplasm]

350. Heme transport via ABC system, periplasmatic
   ATP [cytosol] + Water [cytosol] + Protoheme [periplasm] -> ADP [cytosol] + proton [cytosol] + Protoheme [cytosol] + hydrogenphosphate [cytosol]

351. L-phenylalanine diffusion extracellular to periplasm
   L-phenylalanine [extracellular space] <-> L-phenylalanine [periplasm]

352. L-phenylalanine transport via proton symport, periplasmatic
   proton [periplasm] + L-phenylalanine [periplasm] -> proton [cytosol] + L-phenylalanine [cytosol]

353. Transport of L-Phenylalanine  via Diffusion, periplasmatic
   L-phenylalanine [periplasm] <-> L-phenylalanine [cytosol]

354. Pimelate diffusion extracellular to periplasm
   Pimelate [extracellular space] <-> Pimelate [periplasm]

355. pimelate transport via diffusion, reversible, periplasmatic
   Pimelate [periplasm] <-> Pimelate [cytosol]

356. phosphate transport via ABC system, periplasmatic
   ATP [cytosol] + Water [cytosol] + hydrogenphosphate [periplasm] -> ADP [cytosol] + proton [cytosol] + 2 hydrogenphosphate [cytosol]

357. PIt6b irreversible, periplasmatic
   proton [periplasm] + hydrogenphosphate [periplasm] -> proton [cytosol] + hydrogenphosphate [cytosol]

358. PIt7ir, periplasmatic
   3 Sodium [periplasm] + hydrogenphosphate [periplasm] -> 3 Sodium [cytosol] + hydrogenphosphate [cytosol]

359. hydrogenphosphate diffusion extracellular to periplasm
   hydrogenphosphate [extracellular space] <-> hydrogenphosphate [periplasm]

360. (R)-Pantothenate diffusion extracellular to periplasm
   (R)-Pantothenate [extracellular space] <-> (R)-Pantothenate [periplasm]

361. Pantothenate sodium symporter, periplasmatic
   Sodium [periplasm] + (R)-Pantothenate [periplasm] -> Sodium [cytosol] + (R)-Pantothenate [cytosol]

362. Propionate transport via proton symport reversible, periplasmatic
   proton [cytosol] + Propionate [cytosol] <-> proton [periplasm] + Propionate [periplasm]

363. propionate diffusion extracellular to periplasm
   Propionate [extracellular space] <-> Propionate [periplasm]

364. Diphosphate exporter, periplasmatic
   Diphosphate [cytosol] -> Diphosphate [periplasm]

365. Diphosphate diffusion extracellular to periplasm
   Diphosphate [extracellular space] <-> Diphosphate [periplasm]

366. Phenylpropanoate diffusion extracellular to periplasm
   Phenylpropanoate [extracellular space] <-> Phenylpropanoate [periplasm]

367. 3-phenylpropionate transport via proton symport, reversible, periplasmatic
   proton [periplasm] + Phenylpropanoate [periplasm] <-> proton [cytosol] + Phenylpropanoate [cytosol]

368. L-proline diffusion extracellular to periplasm
   L-proline [extracellular space] <-> L-proline [periplasm]

369. Transport of Proline via Pat4, periplasmatic
   L-proline [periplasm] <-> L-proline [cytosol]

370. L-proline transport via ABC system, periplasmatic
   ATP [cytosol] + Water [cytosol] + L-proline [periplasm] -> ADP [cytosol] + proton [cytosol] + hydrogenphosphate [cytosol] + L-proline [cytosol]

371. L proline transport in via proton symport, periplasmatic
   proton [periplasm] + L-proline [periplasm] -> proton [cytosol] + L-proline [cytosol]

372. Na+/Proline-L Symporter, periplasmatic
   Sodium [periplasm] + L-proline [periplasm] -> Sodium [cytosol] + L-proline [cytosol]

373. Putrescine diffusion extracellular to periplasm
   Putrescine [extracellular space] <-> Putrescine [periplasm]

374. Putrescine-ABC transport, periplasmatic, EC 3.6.3.31
   ATP [cytosol] + Water [cytosol] + Putrescine [periplasm] -> ADP [cytosol] + proton [cytosol] + hydrogenphosphate [cytosol] + Putrescine [cytosol]

375. putrescine transport in via proton symport, periplasmatic
   proton [periplasm] + Putrescine [periplasm] -> proton [cytosol] + Putrescine [cytosol]

376. pyruvate diffusion extracellular to periplasm
   Pyruvate [extracellular space] <-> Pyruvate [periplasm]

377. D-ribose diffusion extracellular to periplasm
   D-ribose [extracellular space] <-> D-ribose [periplasm]

378. D-ribose transport via ABC system, periplasmatic, EC 3.6.3.17
   ATP [cytosol] + Water [cytosol] + D-ribose [periplasm] -> ADP [cytosol] + proton [cytosol] + hydrogenphosphate [cytosol] + D-ribose [cytosol]

379. D-ribose transport out via ABC system, periplasmatic
   ATP [cytosol] + Water [cytosol] + D-ribose [cytosol] -> ADP [cytosol] + proton [cytosol] + hydrogenphosphate [cytosol] + D-ribose [periplasm]

380. L-Rhamnose diffusion extracellular to periplasm
   L-Rhamnose [extracellular space] <-> L-Rhamnose [periplasm]

381. L-rhamnose transport via proton symport, periplasmatic
   proton [periplasm] + L-Rhamnose [periplasm] <-> proton [cytosol] + L-Rhamnose [cytosol]

382. Salicin diffusion extracellular to periplasm
   Salicin [extracellular space] <-> Salicin [periplasm]

383. salicin transport via PEP:Pyr PTS, periplasmatic
   Phosphoenolpyruvate [cytosol] + Salicin [periplasm] -> Pyruvate [cytosol] + Salicin 6-phosphate [cytosol]

384. D-glucitol diffusion extracellular to periplasm
   D-glucitol [extracellular space] <-> D-glucitol [periplasm]

385. D sorbitol transport via PEPPyr PTS, periplasmatic
   Phosphoenolpyruvate [cytosol] + D-glucitol [periplasm] -> Pyruvate [cytosol] + D-Sorbitol 6-phosphate [cytosol]

386. D sorbitol transport in via proton symport, periplasmatic
   proton [periplasm] + D-glucitol [periplasm] <-> proton [cytosol] + D-glucitol [cytosol]

387. selenite diffusion extracellular to periplasm
   selenite [extracellular space] <-> selenite [periplasm]

388. selenate diffusion extracellular to periplasm
   selenate [extracellular space] <-> selenate [periplasm]

389. D-serine diffusion extracellular to periplasm
   D-serine [extracellular space] <-> D-serine [periplasm]

390. d_Serine transport via proton symport, periplasmatic
   proton [periplasm] + D-serine [periplasm] <-> proton [cytosol] + D-serine [cytosol]

391. L-serine diffusion extracellular to periplasm
   L-serine [extracellular space] <-> L-serine [periplasm]

392. Major Facilitator (Mfs) Tcdb:2.A.18.8.1, periplasmatic
   proton [periplasm] + L-serine [periplasm] -> proton [cytosol] + L-serine [cytosol]

393. Major Facilitator (Mfs) Tcdb:2.A.1.44.1, periplasmatic
   L-serine [periplasm] <-> L-serine [cytosol]

394. Siroheme diffusion extracellular to periplasm
   Siroheme [extracellular space] <-> Siroheme [periplasm]

395. Siroheme transport via ABC system, periplasmatic
   ATP [cytosol] + Water [cytosol] + Siroheme [periplasm] -> ADP [cytosol] + proton [cytosol] + hydrogenphosphate [cytosol] + Siroheme [cytosol]

396. sulfate diffusion extracellular to periplasm
   sulfate [extracellular space] <-> sulfate [periplasm]

397. sulfate transport via ABC system, periplasmatic, EC 3.6.3.25
   ATP [cytosol] + Water [cytosol] + sulfate [periplasm] -> ADP [cytosol] + proton [cytosol] + hydrogenphosphate [cytosol] + sulfate [cytosol]

398. Spermidine diffusion extracellular to periplasm
   Spermidine [extracellular space] <-> Spermidine [periplasm]

399. spermidine transport via ABC system, periplasmatic, EC 3.6.3.31
   ATP [cytosol] + Water [cytosol] + Spermidine [periplasm] -> ADP [cytosol] + proton [cytosol] + hydrogenphosphate [cytosol] + Spermidine [cytosol]

400. Sucrose diffusion extracellular to periplasm
   Sucrose [extracellular space] <-> Sucrose [periplasm]

401. sucrose transport via PEP:Pyr PTS, periplasmatic
   Phosphoenolpyruvate [cytosol] + Sucrose [periplasm] -> Pyruvate [cytosol] + Sucrose 6-phosphate [cytosol]

402. Taurine diffusion extracellular to periplasm
   Taurine [extracellular space] <-> Taurine [periplasm]

403. Taurocholate diffusion extracellular to periplasm
   taurocholate [extracellular space] <-> taurocholate [periplasm]

404. taurochenodeoxycholate diffusion extracellular to periplasm
   taurochenodeoxycholate [extracellular space] <-> taurochenodeoxycholate [periplasm]

405. Taurodeoxycholic acid diffusion extracellular to periplasm
   Taurodeoxycholic acid [extracellular space] <-> Taurodeoxycholic acid [periplasm]

406. Thiamin diffusion extracellular to periplasm
   Thiamin [extracellular space] <-> Thiamin [periplasm]

407. thiamine transport via ABC system, periplasmatic
   ATP [cytosol] + Water [cytosol] + Thiamin [periplasm] -> ADP [cytosol] + proton [cytosol] + hydrogenphosphate [cytosol] + Thiamin [cytosol]

408. L-threonine diffusion extracellular to periplasm
   L-threonine [extracellular space] <-> L-threonine [periplasm]

409. L-threonine reversible transport via proton symport, periplasmatic
   proton [periplasm] + L-threonine [periplasm] <-> proton [cytosol] + L-threonine [cytosol]

410. Thymidine diffusion extracellular to periplasm
   Thymidine [extracellular space] <-> Thymidine [periplasm]

411. Thymidine Transport in via Proton Symport Reversible, periplasmatic
   proton [periplasm] + Thymidine [periplasm] <-> proton [cytosol] + Thymidine [cytosol]

412. Trimethylamine N-oxide diffusion extracellular to periplasm
   Trimethylamine N-oxide [extracellular space] <-> Trimethylamine N-oxide [periplasm]

413. trimethylamine diffusion extracellular to periplasm
   trimethylamine [extracellular space] <-> trimethylamine [periplasm]

414. Trehalose diffusion extracellular to periplasm
   Trehalose [extracellular space] <-> Trehalose [periplasm]

415. trehalose transport via PEP:Pyr PTS, periplasmatic, EC 2.7.1.69
   Phosphoenolpyruvate [cytosol] + Trehalose [periplasm] -> Pyruvate [cytosol] + alpha,alpha-Trehalose 6-phosphate [cytosol]

416. L-tryptophan diffusion extracellular to periplasm
   L-tryptophan [extracellular space] <-> L-tryptophan [periplasm]

417. L-tryptophan reversible transport via proton symport, periplasmatic
   proton [periplasm] + L-tryptophan [periplasm] <-> proton [cytosol] + L-tryptophan [cytosol]

418. thiosulfate(2-) diffusion extracellular to periplasm
   thiosulfate(2-) [extracellular space] <-> thiosulfate(2-) [periplasm]

419. thiosulfate transport via ABC system, periplasmatic, EC 3.6.3.25
   ATP [cytosol] + Water [cytosol] + thiosulfate(2-) [periplasm] -> ADP [cytosol] + proton [cytosol] + hydrogenphosphate [cytosol] + thiosulfate(2-) [cytosol]

420. tetradecanoate (n-C14:0) diffusion extracellular to periplasm
   tetradecanoate (n-C14:0) [extracellular space] <-> tetradecanoate (n-C14:0) [periplasm]

421. Tetradecanoate transport via proton symport, periplasmatic
   proton [periplasm] + tetradecanoate (n-C14:0) [periplasm] -> proton [cytosol] + tetradecanoate (n-C14:0) [cytosol]

422. L-tyrosine diffusion extracellular to periplasm
   L-tyrosine [extracellular space] <-> L-tyrosine [periplasm]

423. L-tyrosine reversible transport via proton symport, periplasmatic
   proton [periplasm] + L-tyrosine [periplasm] <-> proton [cytosol] + L-tyrosine [cytosol]

424. uracil diffusion extracellular to periplasm
   uracil [extracellular space] <-> uracil [periplasm]

425. uracil transport in via proton symport, periplasmatic
   proton [periplasm] + uracil [periplasm] -> proton [cytosol] + uracil [cytosol]

426. Uridine diffusion extracellular to periplasm
   Uridine [extracellular space] <-> Uridine [periplasm]

427. Uridine Transport in via Proton Symport Reversible, periplasmatic
   proton [periplasm] + Uridine [periplasm] <-> proton [cytosol] + Uridine [cytosol]

428. L-valine diffusion extracellular to periplasm
   L-valine [extracellular space] <-> L-valine [periplasm]

429. L-valine transport via ABC system, periplasmatic
   ATP [cytosol] + Water [cytosol] + L-valine [periplasm] -> ADP [cytosol] + proton [cytosol] + hydrogenphosphate [cytosol] + L-valine [cytosol]

430. L-valine reversible transport via proton symport, periplasmatic
   proton [periplasm] + L-valine [periplasm] <-> proton [cytosol] + L-valine [cytosol]

431. Xanthine diffusion extracellular to periplasm
   Xanthine [extracellular space] <-> Xanthine [periplasm]

432. xanthine transport in via proton symport, periplasmatic
   proton [periplasm] + Xanthine [periplasm] -> proton [cytosol] + Xanthine [cytosol]

433. xanthosine diffusion extracellular to periplasm
   xanthosine [extracellular space] <-> xanthosine [periplasm]

434. Xanthosine transport via proton symport (periplasm), periplasmatic
   proton [periplasm] + xanthosine [periplasm] <-> proton [cytosol] + xanthosine [cytosol]

435. aldehydo-D-xylose diffusion extracellular to periplasm
   aldehydo-D-xylose [extracellular space] <-> aldehydo-D-xylose [periplasm]

436. D-xylose transport via ABC system, periplasmatic
   ATP [cytosol] + Water [cytosol] + aldehydo-D-xylose [periplasm] -> ADP [cytosol] + proton [cytosol] + hydrogenphosphate [cytosol] + aldehydo-D-xylose [cytosol]

437. D-Xylose Reversible Transport, periplasmatic
   aldehydo-D-xylose [periplasm] <-> aldehydo-D-xylose [cytosol]

438. Zinc diffusion extracellular to periplasm
   Zinc [extracellular space] <-> Zinc [periplasm]

439. zinc transport via ABC system, periplasmatic, EC 3.6.3.5
   ATP [cytosol] + Water [cytosol] + Zinc [periplasm] -> ADP [cytosol] + proton [cytosol] + hydrogenphosphate [cytosol] + Zinc [cytosol]

Subsystem: Transport, periplasmatic